filtered-Reactions.tbl (DriesClose/Validation-PaRMMoSaHN): Calvin-Benson-Bassham cycle
Organism: an organism or community that the file does not name
23 reactions and 9 genes.

1. D-Fructose-1,6-bisphosphate 1-phosphohydrolase, EC 3.1.3.11
   H2O + D-fructose-1,6-bisphosphate => Phosphate + D-fructose-6-phosphate  (cytosol)
   Genes: KDHFCO_01395

2. D-Fructose 6-phosphate:D-glyceraldehyde-3-phosphate glycolaldehyde transferase, EC 2.2.1.1
   D-fructose-6-phosphate + Glyceraldehyde3-phosphate <=> D-Xylulose5-phosphate + D-Erythrose4-phosphate  (cytosol)
   Genes: KDHFCO_04545

3. D-Ribulose-5-phosphate 3-epimerase, EC 5.1.3.1
   D-Ribulose5-phosphate <=> D-Xylulose5-phosphate  (cytosol)
   Genes: KDHFCO_11400

4. Sedoheptulose-7-phosphate:D-glyceraldehyde-3-phosphate glycolaldehyde transferase, EC 2.2.1.1
   Glyceraldehyde3-phosphate + Sedoheptulose7-phosphate <=> ribose-5-phosphate + D-Xylulose5-phosphate  (cytosol)
   Genes: KDHFCO_04545

5. D-ribose-5-phosphate aldose-ketose-isomerase, EC 5.3.1.6
   ribose-5-phosphate <=> D-Ribulose5-phosphate  (cytosol)
   Genes: KDHFCO_13065

6. D-ribose-5-phosphate aldose-ketose-isomerase, EC 5.3.1.6
   alpha-D-Ribose 5-phosphate <=> D-Ribulose5-phosphate  (cytosol)
   Genes: KDHFCO_13065

7. sedoheptulose-7-phosphate:D-glyceraldehyde-3-phosphate glycolaldehydetransferase, EC 2.2.1.1
   ribose-5-phosphate + Aminofructose 6-phosphate <=> Sedoheptulose7-phosphate + Iminoerythrose 4-phosphate  (cytosol)
   Genes: KDHFCO_04545

8. D-Sedoheptulose-7-phosphate:thiamin diphosphate glycolaldehydetransferase, EC 2.2.1.1
   TPP + Sedoheptulose7-phosphate <=> ribose-5-phosphate + 2-(1,2-Dihydroxyethyl)-TPP  (cytosol)
   Genes: KDHFCO_04545

9. D-xylulose-5-phosphate:thiamin diphosphate glycolaldehydetransferase, EC 2.2.1.1
   TPP + D-Xylulose5-phosphate <=> Glyceraldehyde3-phosphate + 2-(1,2-Dihydroxyethyl)-TPP  (cytosol)
   Genes: KDHFCO_04545

10. D-glyceraldehyde-3-phosphate aldose-ketose-isomerase, EC 5.3.1.1
   Glyceraldehyde3-phosphate <=> Glycerone-phosphate  (cytosol)
   Genes: KDHFCO_07435

11. D-fructose-1,6-bisphosphate D-glyceraldehyde-3-phosphate-lyase (glycerone-phosphate-forming), EC 4.1.2.13, 4.1.2.7
   D-fructose-1,6-bisphosphate <=> Glycerone-phosphate + Glyceraldehyde3-phosphate  (cytosol)
   Genes: KDHFCO_11230

12. Sedoheptulose 1,7-bisphosphate D-glyceraldehyde-3-phosphate-lyase, EC 4.1.2.13, 4.1.2.7
   Sedoheptulose 1,7-bisphosphate <=> Glycerone-phosphate + D-Erythrose4-phosphate  (cytosol)
   Genes: KDHFCO_11230

13. D-Fructose 1-phosphate D-glyceraldehyde-3-phosphate-lyase, EC 4.1.2.13, 4.1.2.7
   D-fructose-1-phosphate <=> Glycerone-phosphate + D-Glyceraldehyde  (cytosol)
   Genes: KDHFCO_11230

14. beta-D-fructose-1,6-bisphosphate D-glyceraldehyde-3-phosphate-lyase (glycerone-phosphate-forming), EC 4.1.2.13, 4.1.2.7
   1,6-di-O-phosphonato-beta-D-fructofuranose <=> Glycerone-phosphate + Glyceraldehyde3-phosphate  (cytosol)
   Genes: KDHFCO_11230

15. Sedoheptulose-7-phosphate:D-glyceraldehyde-3-phosphate glycolaldehyde transferase, EC 2.2.1.1
   Glyceraldehyde3-phosphate + Sedoheptulose7-phosphate <=> D-Xylulose5-phosphate + alpha-D-Ribose 5-phosphate  (cytosol)
   Genes: KDHFCO_04545

16. beta-D-Fructose 6-phosphate:D-glyceraldehyde-3-phosphate glycolaldehyde transferase, EC 2.2.1.1
   Glyceraldehyde3-phosphate + 6-O-phosphonato-beta-D-fructofuranose <=> D-Xylulose5-phosphate + D-Erythrose4-phosphate  (cytosol)
   Genes: KDHFCO_04545

17. sedoheptulose-7-phosphate:D-glyceraldehyde-3-phosphate glycolaldehydetransferase, EC 2.2.1.1
   Aminofructose 6-phosphate + alpha-D-Ribose 5-phosphate <=> Sedoheptulose7-phosphate + Iminoerythrose 4-phosphate  (cytosol)
   Genes: KDHFCO_04545

18. D-Sedoheptulose-7-phosphate:thiamin diphosphate glycolaldehydetransferase, EC 2.2.1.1
   TPP + Sedoheptulose7-phosphate <=> 2-(1,2-Dihydroxyethyl)-TPP + alpha-D-Ribose 5-phosphate  (cytosol)
   Genes: KDHFCO_04545

19. ATP:3-phospho-D-glycerate 1-phosphotransferase, EC 2.7.2.3
   ATP + 3-Phosphoglycerate <=> ADP + 1,3-Bisphospho-D-glycerate  (cytosol)
   Genes: KDHFCO_01325

20. D-Glyceraldehyde-3-phosphate:NADP+ oxidoreductase(phosphorylating), EC 1.2.1.13
   H+ + NADPH + 1,3-Bisphospho-D-glycerate => Phosphate + NADP + Glyceraldehyde3-phosphate  (cytosol)
   Genes: KDHFCO_02840 or KDHFCO_13210

21. beta-D-Fructose 1,6-bisphosphate 1-phosphohydrolase, EC 3.1.3.11
   H2O + 1,6-di-O-phosphonato-beta-D-fructofuranose => Phosphate + 6-O-phosphonato-beta-D-fructofuranose  (cytosol)
   Genes: KDHFCO_01395

22. Fructose-bisphosphatase, EC 3.1.3.11
   H2O + 1,6-di-O-phosphonato-beta-D-fructofuranose => Phosphate + D-fructose-6-phosphate  (cytosol)
   Genes: KDHFCO_01395

23. Ribulose Phosphate 3 Epimerase, EC 5.1.3.1
   L-ribulose-5-phosphate <=> L-Xylulose 5-phosphate  (cytosol)
   Genes: KDHFCO_11400